One subsystem of 72759.16 (emmamglass/PATHGENN), a genome-scale metabolic model of Staphylococcus aureus: 70 reactions and 55 genes.
The model file names no subsystems; reactions are grouped by the subsystem or pathway that their identifiers have in BiGG, VMH, KEGG or MetaCyc, so a group may be only a fragment of its pathway.
The model names genes by KEGG entries, such as pgin:FRZ67_10295. These are probably homologs, not this organism's own genes.

1. Cytidine-5'-Monophosphate Phosphohydrolase, EC 3.1.3.5, 3.1.3.91
   CMP + H2O => Cytidine + Phosphate  (cytosol)
   Genes: pgin:FRZ67_10295 or vcp:H9L18_06575 or sdp:NCTC12225_02140 or smus:C7J88_06165

2. dCTP:cytidine 5'-phosphotransferase, EC 2.7.1.48
   dCTP + Cytidine <=> CMP + H+ + dCDP  (cytosol)
   Genes: sau:SA1439 or brr:C1N80_08300

3. Dcdp Phosphotransferase, EC 2.7.4.6
   dCDP + ATP <=> dCTP + ADP  (cytosol)
   Genes: sau:SA1301

4. dCTP:uridine 5'-phosphotransferase, EC 2.7.1.48
   Uridine + dCTP <=> H+ + UMP + dCDP  (cytosol)
   Genes: sau:SA1439 or brr:C1N80_08300

5. Rxnqt-4150, EC 3.1.3.5
   UMP + H2O => Uridine + Phosphate  (cytosol)
   Genes: pgin:FRZ67_10295 or vcp:H9L18_06575 or sdp:NCTC12225_02140 or smus:C7J88_06165

6. Uridine:Phosphate Alpha-D-Ribosyltransferase, EC 2.4.2.2, 2.4.2.3
   Phosphate + Uridine <=> Uracil + Ribose 1-phosphate  (cytosol)
   Genes: sah:SaurJH1_2210

7. UMP diphosphorylase, EC 2.4.2.9
   Uracil + PRPP => PPi + H+ + UMP  (cytosol)
   Genes: sau:SA1041 or sau:SA1914

8. Ump Kinase, EC 2.7.4.14, 2.7.4.22, 2.7.4.4
   ATP + H+ + UMP <=> ADP + UDP  (cytosol)
   Genes: sau:SA1101 or sau:SA1309

9. ITP:uridine 5'-phosphotransferase, EC 2.7.1.48
   ITP + Uridine <=> H+ + IDP + UMP  (cytosol)
   Genes: sau:SA1439 or brr:C1N80_08300

10. ITP:cytidine 5'-phosphotransferase, EC 2.7.1.48
   ITP + Cytidine <=> CMP + H+ + IDP  (cytosol)
   Genes: sau:SA1439 or brr:C1N80_08300

11. dUTP:uridine 5'-phosphotransferase, EC 2.7.1.48
   Uridine + dUTP <=> H+ + UMP + dUDP  (cytosol)
   Genes: sau:SA1439 or brr:C1N80_08300

12. dGTP:uridine 5'-phosphotransferase, EC 2.7.1.48
   dGTP + Uridine <=> H+ + UMP + dGDP  (cytosol)
   Genes: sau:SA1439 or brr:C1N80_08300

13. GTP:uridine 5'-phosphotransferase, EC 2.7.1.48
   GTP + Uridine <=> GDP + H+ + UMP  (cytosol)
   Genes: sau:SA1439 or brr:C1N80_08300

14. UTP:uridine 5'-phosphotransferase, EC 2.7.1.48
   UTP + Uridine <=> UDP + H+ + UMP  (cytosol)
   Genes: sau:SA1439 or brr:C1N80_08300

15. dTTP:uridine 5'-phosphotransferase, EC 2.7.1.48
   Uridine + TTP <=> H+ + UMP + dTDP  (cytosol)
   Genes: sau:SA1439 or brr:C1N80_08300

16. ATP:uridine 5'-phosphotransferase, EC 2.7.1.48
   ATP + Uridine <=> ADP + H+ + UMP  (cytosol)
   Genes: sau:SA1439 or brr:C1N80_08300

17. dATP:uridine 5'-phosphotransferase, EC 2.7.1.48
   dATP + Uridine <=> H+ + UMP + dADP  (cytosol)
   Genes: sau:SA1439 or brr:C1N80_08300

18. dATP:cytidine 5'-phosphotransferase, EC 2.7.1.48
   dATP + Cytidine <=> CMP + H+ + dADP  (cytosol)
   Genes: sau:SA1439 or brr:C1N80_08300

19. Thymidylate Kinase, EC 2.7.4.12, 2.7.4.13, 2.7.4.9
   dTMP + ATP + H+ <=> dTDP + ADP  (cytosol)
   Genes: sau:SA0440

20. Dtdp Phosphotransferase, EC 2.7.4.6
   ATP + dTDP <=> ADP + TTP  (cytosol)
   Genes: sau:SA1301

21. dTTP:cytidine 5'-phosphotransferase, EC 2.7.1.48
   TTP + Cytidine <=> CMP + H+ + dTDP  (cytosol)
   Genes: sau:SA1439 or brr:C1N80_08300

22. dGTP:cytidine 5'-phosphotransferase, EC 2.7.1.48
   dGTP + Cytidine <=> CMP + H+ + dGDP  (cytosol)
   Genes: sau:SA1439 or brr:C1N80_08300

23. ATP:dUMP phosphotransferase, EC 2.7.4.4, 2.7.4.9
   ATP + dUMP + H+ <=> ADP + dUDP  (cytosol)
   Genes: sau:SA0440

24. Dudp Phosphotransferase, EC 2.7.4.6
   ATP + dUDP <=> dUTP + ADP  (cytosol)
   Genes: sau:SA1301

25. dUTP:cytidine 5'-phosphotransferase, EC 2.7.1.48
   dUTP + Cytidine <=> CMP + H+ + dUDP  (cytosol)
   Genes: sau:SA1439 or brr:C1N80_08300

26. 2'-Deoxyuridine 5'-diphosphate:oxidized-thioredoxin, EC 1.17.4.1
   UDP + trdrd <=> H2O + dUDP + trdox  (cytosol)
   Genes: sau:SA0687 or sam:MW0693 or pzi:CWO85_01355

27. Thioredoxin Reductase (Nadph), EC 1.6.4.5, 1.8.1.9
   trdox + NADPH + H+ <=> trdrd + NADP  (cytosol)
   Genes: fpf:DCC35_03125 or sau:SA0719 or elm:ELI_0642 or tnr:Thena_0898 or myn:MyAD_13165 or kyr:CVV65_01460 or oca:OCAR_5358 or sphz:E3D81_00260 or sav:SAV1480 or msal:DSM43276_02439

28. 2'-Deoxycytidine diphosphate:oxidized-thioredoxin 2'-oxidoreductase, EC 1.17.4.1
   CDP + trdrd <=> H2O + dCDP + trdox  (cytosol)
   Genes: sau:SA0687 or sam:MW0693 or pzi:CWO85_01355

29. Cytidylate Kinase, EC 2.7.4.14, 2.7.4.25
   ATP + H+ + dCMP <=> ADP + dCDP  (cytosol)
   Genes: sau:SA1309

30. Dutp Pyrophosphatase, EC 3.6.1.19, 3.6.1.23
   H2O + dUTP => PPi + 2 H+ + dUMP  (cytosol)
   Genes: sala:ESZ53_13140 or sau:SA0998

31. 5,10-Methylenetetrahydrofolate:dUMP C-methyltransferase, EC 2.1.1.45
   5-10-Methylenetetrahydrofolate + dUMP => Dihydrofolate + dTMP  (cytosol)
   Genes: sau:SA1260

32. 5'-nucleotidase (dTMP), EC 3.1.3.35, 3.1.3.5
   H2O + dTMP => Thymidine + Phosphate  (cytosol)
   Genes: pgin:FRZ67_10295 or vcp:H9L18_06575 or sdp:NCTC12225_02140 or smus:C7J88_06165 or msq:BKP64_14525

33. Thymidine:Phosphate Deoxy-Alpha-D-Ribosyltransferase, EC 2.4.2.2, 2.4.2.4
   Phosphate + Thymidine <=> Thymine + deoxyribose-1-phosphate  (cytosol)
   Genes: sah:SaurJH1_2210

34. 5-Methylcytosine aminohydrolase, EC 3.5.4.1
   5-Methylcytosine + H2O + H+ <=> Thymine + NH3  (cytosol)
   Genes: sfa:Sfla_2548

35. deoxyuridine:orthophosphate 2-deoxy-D-ribosyltransferase, EC 2.4.2.1, 2.4.2.23, 2.4.2.3
   Phosphate + Deoxyuridine <=> Uracil + deoxyribose-1-phosphate  (cytosol)
   Genes: sau:SA1940 or sah:SaurJH1_2210 or sau:SA0131

36. 5-ribosyluracil 5-phosphate synthetase, EC 3.2.-.-, 4.2.1.70
   Uracil + ribose-5-phosphate <=> H2O + Pseudouridine 5'-phosphate  (cytosol)
   Genes: sau:SA0301

37. ATP:pseudouridine 5'-phosphotransferase, EC 2.7.1.83
   Pseudouridine + ATP <=> Pseudouridine 5'-phosphate + ADP + H+  (cytosol)
   Genes: sav:SAV0311

38. ATP:thymidine 5'-phosphotransferase, EC 2.7.1.21
   Thymidine + ATP <=> dTMP + ADP + H+  (cytosol)
   Genes: sau:SA1921

39. 5'-Nucleotidase (Dump), EC 3.1.3.5
   H2O + dUMP => Deoxyuridine + Phosphate  (cytosol)
   Genes: pgin:FRZ67_10295 or vcp:H9L18_06575 or sdp:NCTC12225_02140 or smus:C7J88_06165 or msq:BKP64_14525

40. ATP:deoxyuridine 5'-phosphotransferase, EC 2.7.1.21
   ATP + Deoxyuridine <=> ADP + H+ + dUMP  (cytosol)
   Genes: sau:SA1921

41. Dcmp Aminohydrolase, EC 3.5.4.12
   H2O + H+ + dCMP <=> NH3 + dUMP  (cytosol)
   Genes: sau:SA1417

42. Deoxycytidine aminohydrolase, EC 3.5.4.14, 3.5.4.5
   H2O + H+ + Deoxycytidine <=> NH3 + Deoxyuridine  (cytosol)
   Genes: sau:SA1397

43. Cytidine:orthophosphate alpha-D-ribosyltransferase, EC 2.4.2.2
   Cytosine + Ribose 1-phosphate => Phosphate + Cytidine  (cytosol)
   Genes: sah:SaurJH1_2210

44. UTP:cytidine 5'-phosphotransferase, EC 2.7.1.48
   UTP + Cytidine <=> UDP + CMP + H+  (cytosol)
   Genes: sau:SA1439 or brr:C1N80_08300

45. ATP:cytidine 5'-phosphotransferase, EC 2.7.1.-, 2.7.1.213, 2.7.1.48
   ATP + Cytidine <=> ADP + CMP + H+  (cytosol)
   Genes: sau:SA1439 or brr:C1N80_08300

46. GTP:cytidine 5'-phosphotransferase, EC 2.7.1.-, 2.7.1.48
   GTP + Cytidine <=> GDP + CMP + H+  (cytosol)
   Genes: sau:SA1439 or brr:C1N80_08300

47. Cytidine Deaminase, EC 3.5.4.5
   H2O + H+ + Cytidine <=> NH3 + Uridine  (cytosol)
   Genes: sau:SA1397

48. CARBPSYN-RXN, EC 6.3.5.5
   H2O + 2 ATP + L-Glutamine + H2CO3 => 2 ADP + Phosphate + L-Glutamate + 2 H+ + Carbamoylphosphate  (cytosol)
   Genes: sau:SA1046 or haxi:HAALTHF_04080n or sau:SA1045 or aarg:Aargi30884_09510

49. ASPCARBTRANS-RXN, EC 2.1.3.2
   L-Aspartate + Carbamoylphosphate => N-Carbamoyl-L-aspartate + Phosphate + H+  (cytosol)
   Genes: sau:SA1043

50. Dihydroorotase, EC 3.5.2.3
   H+ + N-Carbamoyl-L-aspartate <=> H2O + S-Dihydroorotate  (cytosol)
   Genes: sah:SaurJH1_1285

51. (S)-Dihydroorotate:Nad+ Oxidoreductase, EC 1.3.1.14, 1.3.3.2
   S-Dihydroorotate + NAD <=> Orotate + NADH + H+  (cytosol)
   Genes: metz:METMT2_1214

52. OPRT, EC 2.4.2.10
   PPi + H+ + Orotidylic acid <=> PRPP + Orotate  (cytosol)
   Genes: sau:SA1048

53. Dihydroorotate Dehydrogenase (Ambiguous), EC 1.3.3.1, 1.3.98.1
   O2 + S-Dihydroorotate => H2O2 + Orotate  (cytosol)
   Genes: sau:SA2375

54. ODCase, EC 4.1.1.23
   Orotidylic acid + H+ => CO2 + UMP  (cytosol)
   Genes: sau:SA1047

55. 2',3'-Cyclic UMP 3'-nucleotidohydrolase, EC 3.1.4.16
   2',3'-Cyclic UMP + H2O <=> 3'-UMP + H+  (cytosol)
   Genes: sah:SaurJH1_0136 or vcp:H9L18_06575 or smus:C7J88_06165 or skl:C7J89_10895

56. 3'-nucleotidase (3'-UMP), EC 3.1.3.6
   H2O + 3'-UMP => Phosphate + Uridine  (cytosol)
   Genes: sah:SaurJH1_0136 or vcp:H9L18_06575 or smus:C7J88_06165 or skl:C7J89_10895

57. 2',3'-Cyclic CMP 3'-nucleotidohydrolase, EC 3.1.4.16
   2',3'-Cyclic CMP + H2O <=> 3'-CMP + H+  (cytosol)
   Genes: sah:SaurJH1_0136 or vcp:H9L18_06575 or smus:C7J88_06165 or skl:C7J89_10895

58. 3'-nucleotidase (3'-cMP), EC 3.1.3.6
   H2O + 3'-CMP => Phosphate + Cytidine  (cytosol)
   Genes: sah:SaurJH1_0136 or vcp:H9L18_06575 or smus:C7J88_06165 or skl:C7J89_10895

59. ATP:UDP phosphotransferase, EC 2.7.4.6
   ATP + UDP <=> ADP + UTP  (cytosol)
   Genes: sau:SA1301

60. CTP synthase, EC 6.3.4.2
   H2O + ATP + L-Glutamine + UTP => ADP + Phosphate + L-Glutamate + CTP + 2 H+  (cytosol)
   Genes: sau:SA1929 or hhm:BN341_18130

61. ATP:CDP phosphotransferase, EC 2.7.4.6
   CDP + ATP <=> ADP + CTP  (cytosol)
   Genes: sau:SA1301

62. Utp:Ammonia Ligase (Adp-Forming), EC 6.3.4.2
   ATP + NH3 + UTP => ADP + Phosphate + CTP + 2 H+  (cytosol)
   Genes: sau:SA1929 or hhm:BN341_18130

63. Atp:2'-Deoxy-5-Hydroxymethylcytidine-5'-Diphosphate Phosphotransferase, EC 2.7.4.6
   2'-Deoxy-5-hydroxymethylcytidine-5'-diphosphate + ATP <=> 2'-Deoxy-5-hydroxymethylcytidine-5'-triphosphate + ADP  (cytosol)
   Genes: sau:SA1301

64. (Z)-3-ureidoacrylate-peracid amidohydrolase, EC 3.5.1.-, 3.5.1.110
   (2Z)-3-(carbamoylamino)prop-2-eneperoxoic acid + H2O <=> (2Z)-3-aminoprop-2-eneperoxoic acid + H+ + Carbamate  (cytosol)
   Genes: rhz:RHPLAN_63510

65. Ureidoacrylate Amidohydrolase, EC 3.5.1.110
   (2Z)-3-(carbamoylamino)prop-2-enoate + H2O => (2Z)-3-aminoprop-2-enoate + H+ + Carbamate  (cytosol)
   Genes: rhz:RHPLAN_63510

66. Cytidylate Kinase, EC 2.7.4.14, 2.7.4.25
   ATP + CMP + H+ <=> ADP + CDP  (cytosol)
   Genes: sau:SA1309

67. 3-Hydroxypropionate:Nadp+ Oxidoreductase, EC 1.1.1.-, 1.1.1.298
   Hydracrylic acid + NADP <=> 3-Oxopropanoate + NADPH + H+  (cytosol)
   Genes: lfa:LFA_0296

68. Cytosine aminohydrolase, EC 3.5.4.1
   H2O + H+ + Cytosine => NH3 + Uracil  (cytosol)
   Genes: sfa:Sfla_2548

69. 5'-Nucleotidase (Dcmp), EC 3.1.3.-, 3.1.3.5
   dCMP + H2O => Deoxycytidine + Phosphate  (cytosol)
   Genes: pgin:FRZ67_10295 or vcp:H9L18_06575 or sdp:NCTC12225_02140 or smus:C7J88_06165 or msq:BKP64_14525

70. ATP:deoxycitidine 5'-phosphotransferase, EC 2.7.1.145, 2.7.1.74
   ATP + Deoxycytidine <=> ADP + H+ + dCMP  (cytosol)
   Genes: sau:SA0514

Subsystem: Pyrimidine metabolism